Pathway: Aminoacyl-tRNA biosynthesis - Bifidobacterium longum DJO10A
KEGG pathway blj00970
Organism: Bifidobacterium longum DJO10A (Prokaryotes > Bacteria > Actinomycetota > Bifidobacterium)
Genes are placed on KEGG's reference pathway by orthology. The organism may not use every step.
Class: Genetic Information Processing > Translation

Reactions:
- L-Tyrosine => L-Tyrosyl-tRNA(Tyr). ATP + L-Tyrosine + tRNA(Tyr) <=> AMP + Diphosphate + L-Tyrosyl-tRNA(Tyr) (R02918, EC 6.1.1.1). Catalysed by tyrosyl-tRNA synthetase: tyrS (BLD_0802).
- L-Alanine => L-Alanyl-tRNA. ATP + L-Alanine + tRNA(Ala) <=> AMP + Diphosphate + L-Alanyl-tRNA (R03038, EC 6.1.1.7). Catalysed by alanyl-tRNA synthetase: alaS (BLD_0616).
- L-Arginine => L-Arginyl-tRNA(Arg). ATP + L-Arginine + tRNA(Arg) <=> AMP + Diphosphate + L-Arginyl-tRNA(Arg) (R03646, EC 6.1.1.19). Catalysed by arginyl-tRNA synthetase: argS (BLD_1605).
- L-Asparaginyl-tRNA(Asn) => L-Aspartyl-tRNA(Asn). L-Asparaginyl-tRNA(Asn) + L-Glutamate + Orthophosphate + ADP <=> L-Aspartyl-tRNA(Asn) + L-Glutamine + ATP + H2O (R04212, EC 6.3.5.6). Catalysed by aspartyl-tRNA(Asn)/glutamyl-tRNA(Gln) amidotransferase subunit A: gatA (BLD_1206); aspartyl-tRNA(Asn)/glutamyl-tRNA(Gln) amidotransferase subunit B: gatB (BLD_1205); aspartyl-tRNA(Asn)/glutamyl-tRNA(Gln) amidotransferase subunit C: gatC (BLD_1207).
- L-Cysteine => L-Cysteinyl-tRNA(Cys). ATP + L-Cysteine + tRNA(Cys) <=> AMP + Diphosphate + L-Cysteinyl-tRNA(Cys) (R03650, EC 6.1.1.16). Catalysed by cysteinyl-tRNA synthetase: cysS (BLD_1048).
- Glutaminyl-tRNA => L-Glutamyl-tRNA(Gln). Glutaminyl-tRNA + L-Glutamate + Orthophosphate + ADP <=> L-Glutamyl-tRNA(Gln) + L-Glutamine + ATP + H2O (R03905, EC 6.3.5.7). Catalysed by aspartyl-tRNA(Asn)/glutamyl-tRNA(Gln) amidotransferase subunit A: gatA; aspartyl-tRNA(Asn)/glutamyl-tRNA(Gln) amidotransferase subunit B: gatB; aspartyl-tRNA(Asn)/glutamyl-tRNA(Gln) amidotransferase subunit C: gatC.
- Glycine => Glycyl-tRNA(Gly). ATP + Glycine + tRNA(Gly) <=> AMP + Diphosphate + Glycyl-tRNA(Gly) (R03654, EC 6.1.1.14). Catalysed by glycyl-tRNA synthetase: glyRS (BLD_0134).
- L-Histidine => L-Histidyl-tRNA(His). ATP + L-Histidine + tRNA(His) <=> AMP + Diphosphate + L-Histidyl-tRNA(His) (R03655, EC 6.1.1.21). Catalysed by histidyl-tRNA synthetase: hisS (BLD_0017).
- L-Isoleucine => L-Isoleucyl-tRNA(Ile). ATP + L-Isoleucine + tRNA(Ile) <=> AMP + Diphosphate + L-Isoleucyl-tRNA(Ile) (R03656, EC 6.1.1.5). Catalysed by isoleucyl-tRNA synthetase: ileS (BLD_1953).
- L-Leucine => L-Leucyl-tRNA. ATP + L-Leucine + tRNA(Leu) <=> AMP + Diphosphate + L-Leucyl-tRNA (R03657, EC 6.1.1.4). Catalysed by leucyl-tRNA synthetase: leuS (BLD_0328).
- L-Lysine => L-Lysyl-tRNA. ATP + L-Lysine + tRNA(Lys) <=> AMP + Diphosphate + L-Lysyl-tRNA (R03658, EC 6.1.1.6). Catalysed by lysyl-tRNA synthetase, class II: lysU (BLD_1777).
- L-Methionine => L-Methionyl-tRNA. ATP + L-Methionine + tRNA(Met) <=> AMP + Diphosphate + L-Methionyl-tRNA (R03659, EC 6.1.1.10). Catalysed by methionyl-tRNA synthetase: metG (BLD_1531).
- L-Methionyl-tRNA + 10-Formyltetrahydrofolate <=> Tetrahydrofolate + N-Formylmethionyl-tRNA (R03940, EC 2.1.2.9). Catalysed by methionyl-tRNA formyltransferase: fmt (BLD_1966).
- L-Phenylalanine => L-Phenylalanyl-tRNA(Phe). ATP + L-Phenylalanine + tRNA(Phe) <=> AMP + Diphosphate + L-Phenylalanyl-tRNA(Phe) (R03660, EC 6.1.1.20). Catalysed by phenylalanyl-tRNA synthetase alpha chain: pheS (BLD_0819); phenylalanyl-tRNA synthetase beta chain: frsB (BLD_0818).
- L-Proline => L-Prolyl-tRNA(Pro). ATP + L-Proline + tRNA(Pro) <=> AMP + Diphosphate + L-Prolyl-tRNA(Pro) (R03661, EC 6.1.1.15). Catalysed by prolyl-tRNA synthetase: proS (BLD_1906).
- L-Serine => L-Seryl-tRNA(Ser). ATP + L-Serine + tRNA(Ser) <=> AMP + Diphosphate + L-Seryl-tRNA(Ser) (R03662, EC 6.1.1.11). Catalysed by seryl-tRNA synthetase: serS (BLD_1760).
- L-Threonine => L-Threonyl-tRNA(Thr). ATP + L-Threonine + tRNA(Thr) <=> AMP + Diphosphate + L-Threonyl-tRNA(Thr) (R03663, EC 6.1.1.3). Catalysed by threonyl-tRNA synthetase: thrS (BLD_0448).
- L-Tryptophan => L-Tryptophanyl-tRNA(Trp). ATP + L-Tryptophan + tRNA(Trp) <=> AMP + Diphosphate + L-Tryptophanyl-tRNA(Trp) (R03664, EC 6.1.1.2). Catalysed by tryptophanyl-tRNA synthetase: trpS (BLD_1393).
- L-Valine => L-Valyl-tRNA(Val). ATP + L-Valine + tRNA(Val) <=> AMP + Diphosphate + L-Valyl-tRNA(Val) (R03665, EC 6.1.1.9). Catalysed by valyl-tRNA synthetase: valS (BLD_1197).
- L-Aspartate => L-Aspartyl-tRNA(Asp). tRNA(Asp) + L-Aspartate + ATP <=> L-Aspartyl-tRNA(Asp) + Diphosphate + AMP (R05577, EC 6.1.1.12). Catalysed by aspartyl-tRNA synthetase: aspS (BLD_0018).
- L-Glutamate => L-Glutamyl-tRNA(Glu). tRNA(Glu) + L-Glutamate + ATP <=> L-Glutamyl-tRNA(Glu) + Diphosphate + AMP (R05578, EC 6.1.1.17). Catalysed by glutamyl-tRNA synthetase: gltX1 (BLD_1261).
- L-Serine => L-Seryl-tRNA(Sec). ATP + L-Serine + tRNA(Sec) <=> AMP + Diphosphate + L-Seryl-tRNA(Sec) (R08218, EC 6.1.1.11). Catalysed by seryl-tRNA synthetase: serS.

Other genes on the map:
- BLD_t0007: tRNA Cys [K14222]
- BLD_t0021: tRNA His [K14226]
- BLD_t0040: tRNA Ile [K14227]
- BLD_t0055: tRNA Phe [K14231]
- BLD_t0002: tRNA-Trp [K14235]
- BLD_t0044: tRNA-Trp [K14235]
- BLD_t0046: tRNA Tyr [K14236]
